Parageobacillus_toebii_MAG_02_testmultiplegenomes (TheMEMOLab/SalmonMicrobialGenomeAtlas_SMGA): Heme synthesis
Organism: Parageobacillus toebii
8 reactions and 9 genes.

reaction | equation | compartment | EC | gene rule | PMID
G1SAT: glutamate-1-semialdehyde aminotransferase | L-Glutamate 1-semialdehyde ⇌ 5-Amino-4-oxopentanoate | cytosol | 5.4.3.8 | Parageobacillus_toebii_MAG_02__testmultiplegenomes.RAST.CDS.1048 or Parageobacillus_toebii_MAG_02__testmultiplegenomes.RAST.CDS.1985 | -
PPBNGS: Porphobilinogen Synthase | 2 5-Amino-4-oxopentanoate → 2 H2O + H+ + Porphobilinogen | cytosol | 4.2.1.24 | Parageobacillus_toebii_MAG_02__testmultiplegenomes.RAST.CDS.1984 | -
HMBS: Hydroxymethylbilane Synthase | H2O + 4 Porphobilinogen → Hydroxymethylbilane + 4 Ammonium | cytosol | 2.5.1.61, 4.3.1.8 | Parageobacillus_toebii_MAG_02__testmultiplegenomes.RAST.CDS.1982 | -
UPP3S: Uroporphyrinogen-Iii Synthase | Hydroxymethylbilane → H2O + Uroporphyrinogen III | cytosol | 4.2.1.75 | Parageobacillus_toebii_MAG_02__testmultiplegenomes.RAST.CDS.2417 or Parageobacillus_toebii_MAG_02__testmultiplegenomes.RAST.CDS.1983 | -
UPPDC1: Uroporphyrinogen Decarboxylase (Uroporphyrinogen Iii) | 4 H+ + Uroporphyrinogen III → 4 CO2 + Coproporphyrinogen III | cytosol | 4.1.1.37 | Parageobacillus_toebii_MAG_02__testmultiplegenomes.RAST.CDS.659 | -
HEMEOS: Heme O synthase | Farnesyl diphosphate + H2O + Protoheme → Heme O + Diphosphate | cytosol | 2.5.1.- | Parageobacillus_toebii_MAG_02__testmultiplegenomes.RAST.CDS.3423 | -
PPPH: protoporphyrin hydrolase | 3 O2 + 2 Protoporphyrinogen IX → 6 H2O + 2 Protoporphyrin | cytosol | - | Parageobacillus_toebii_MAG_02__testmultiplegenomes.RAST.CDS.478 | -
UPPDC2b: uroporphyrinogen decarboxylase (uroporphyrinogen I) | UroporphyrinogenI + 4 H+ → 4 CO2 + Coproporphyrinogen I | cytosol | - | Parageobacillus_toebii_MAG_02__testmultiplegenomes.RAST.CDS.659 | -

Genes: Parageobacillus_toebii_MAG_02__testmultiplegenomes.RAST.CDS.1048, Parageobacillus_toebii_MAG_02__testmultiplegenomes.RAST.CDS.1985, Parageobacillus_toebii_MAG_02__testmultiplegenomes.RAST.CDS.3423, Parageobacillus_toebii_MAG_02__testmultiplegenomes.RAST.CDS.1982, Parageobacillus_toebii_MAG_02__testmultiplegenomes.RAST.CDS.1984, Parageobacillus_toebii_MAG_02__testmultiplegenomes.RAST.CDS.478, Parageobacillus_toebii_MAG_02__testmultiplegenomes.RAST.CDS.2417, Parageobacillus_toebii_MAG_02__testmultiplegenomes.RAST.CDS.1983, Parageobacillus_toebii_MAG_02__testmultiplegenomes.RAST.CDS.659